Pentose and glucuronate interconversions in Microlunatus phosphovorus (strain ATCC 700054 / DSM 10555 / JCM 9379 / NBRC 101784 / NCIMB 13414 / VKM Ac-1990 / NM-1)
Subsystem of Path2Models BMID000000141868, a genome-scale metabolic model of Microlunatus phosphovorus (strain ATCC 700054 / DSM 10555 / JCM 9379 / NBRC 101784 / NCIMB 13414 / VKM Ac-1990 / NM-1). It holds 16 reactions and 23 genes.
The model assigns no subsystems; reactions are grouped by the KEGG pathway of their KEGG reaction, so a group may be only a fragment of its pathway. Arrows are two-way because the pipeline did not curate directions.

1. D-Ribulose-5-phosphate 3-epimerase, EC 5.1.3.1
   D-xylulose 5-phosphate(2-) ⇌ D-ribulose 5-phosphate(2-)  (intracellular)
   Genes: MLP_19590 or MLP_26240 or MetaCyc_GHBY_1977_MONOMER or MetaCyc_GHBY_2646_MONOMER

2. ATP:3-dehydro-L-gulonate 6-phosphotransferase, EC 2.7.1.53
   H(+) + 3-dehydro-L-gulonate 6-phosphate + ADP ⇌ ATP + 3-dehydro-L-gulonate  (intracellular)
   Genes: MLP_10820

3. L-Arabinose aldose-ketose-isomerase, EC 5.3.1.4
   L-arabinopyranose ⇌ L-Ribulose  (intracellular)
   Genes: MLP_15140

4. L-ribulose-5-phosphate 4-epimerase, EC 5.1.3.4
   D-xylulose 5-phosphate(2-) ⇌ L-ribulose 5-phosphate(2-)  (intracellular)
   Genes: MLP_15150 or MetaCyc_GHBY_1527_MONOMER

5. ATP:D-xylulose 5-phosphotransferase, EC 2.7.1.17
   H(+) + D-xylulose 5-phosphate(2-) + ADP ⇌ ATP + D-Xylulose  (intracellular)
   Genes: MLP_07100 or MLP_08300

6. D-xylose aldose-ketose-isomerase, EC 5.3.1.5
   D-xylose ⇌ D-Xylulose  (intracellular)
   Genes: MLP_08290

7. ATP:L-xylulose 5-phosphotransferase, EC 2.7.1.53
   H(+) + L-xylulose 5-phosphate(2-) + ADP ⇌ ATP + L-Xylulose  (intracellular)
   Genes: MLP_10820

8. ATP:L-xylulose 1-phosphotransferase, EC 2.7.1.5
   ATP + L-Xylulose ⇌ ADP + L-Xylulose 1-phosphate  (intracellular)
   Genes: MLP_09720

9. UTP:alpha-D-glucose-1-phosphate uridylyltransferase, EC 2.7.7.9
   H(+) + diphosphate(3-) + UDP-D-glucose(2-) ⇌ H(+) + UTP (3-) + alpha-D-glucose 1-phosphate(2-)  (intracellular)
   Genes: MLP_46010 or MetaCyc_GHBY_4630_MONOMER

10. D-glucuronate aldose-ketose-isomerase, EC 5.3.1.12
   D-glucopyranuronate ⇌ D-fructuronate  (intracellular)
   Genes: MLP_05690

11. D-Mannonate:NAD+ 5-oxidoreductase, EC 1.1.1.57
   H(+) + NADH(2-) + D-fructuronate ⇌ D-mannonate + NAD(+)  (intracellular)
   Genes: MLP_05680

12. D-mannonate hydro-lyase, EC 4.2.1.8
   H2O + 2-dehydro-3-deoxy-D-gluconate ⇌ D-mannonate  (intracellular)

13. UDP-glucose:NAD+ 6-oxidoreductase, EC 1.1.1.22
   H2O + UDP-D-glucose(2-) + 2 NAD(+) ⇌ 3 H(+) + 2 NADH(2-) + UDP-alpha-D-glucuronate(3-)  (intracellular)
   Genes: MLP_12820 or MLP_48980 or MetaCyc_GHBY_1294_MONOMER or MetaCyc_GHBY_4923_MONOMER

14. D-Galacturonate aldose-ketose-isomerase, EC 5.3.1.12
   D-Tagaturonate ⇌ alpha-D-galacturonate  (intracellular)
   Genes: MLP_05690

15. 2,5-dioxopentanoate:NADP+ 5-oxidoreductase, EC 1.2.1.-, 1.2.1.26, 1.2.1.3
   H2O + NADP(+) + 2,5-dioxopentanoate ⇌ 2 H(+) + 2-oxoglutarate + NADPH  (intracellular)
   Genes: MLP_24170 or MLP_28950 or MLP_38330

16. D-altronate hydro-lyase (2-dehydro-3-deoxy-D-gluconate-forming), EC 4.2.1.7
   H2O + 2-dehydro-3-deoxy-D-gluconate ⇌ D-altronate  (intracellular)